Coenzyme A Biosynthesis in Vibrio cholerae O1 biovar El Tor str. N16961
Subsystem of Vibrio cholerae O1 biovar eltor str. N16961 SEED model (ModelSEED/ProjectNotebooks), a genome-scale metabolic model of Vibrio cholerae O1 biovar El Tor str. N16961. It holds 9 reactions and 8 genes.

reaction | equation | compartment | EC | gene rule | PMID
rxn00912: 5,10-Methylenetetrahydrofolate:3-methyl-2-oxobutanoate | H2O + 3-Methyl-2-oxobutanoate + 5-10-Methylenetetrahydrofolate ⇌ Tetrahydrofolate + 2-Dehydropantoate | cytosol | 2.1.2.11 | peg.583 | -
rxn01790: (R)-Pantoate:NADP+ 2-oxidoreductase | NADP + Pantoate ⇌ NADPH + H+ + 2-Dehydropantoate | cytosol | 1.1.1.169 | peg.160 or peg.2279 | -
rxn01791: (R)-Pantoate:beta-alanine ligase (AMP-forming) | ATP + beta-Alanine + Pantoate → PPi + AMP + PAN | cytosol | 6.3.2.1 | peg.582 | -
rxn12510: ATP:pantothenate 4'-phosphotransferase | ATP + PAN ⇌ ADP + 4-phosphopantothenate | cytosol | 2.7.1.33 | peg.4398 | -
rxn09177: phosphopantothenate-cysteine ligase | CTP + L-Cysteine + 4-phosphopantothenate → PPi + CMP + (R)-4'-Phosphopantothenoyl-L-cysteine | cytosol | 6.3.2.5 | peg.213 | -
rxn02341: N-[(R)-4'-Phosphopantothenoyl]-L-cysteine carboxy-lyase | H+ + (R)-4'-Phosphopantothenoyl-L-cysteine → CO2 + Phosphopantetheine | cytosol | 4.1.1.36 | peg.213 | -
rxn02175: ATP:pantetheine-4'-phosphate adenylyltransferase | ATP + Phosphopantetheine ⇌ PPi + Dephospho-CoA | cytosol | 2.7.7.3 | peg.220 | -
rxn00100: ATP:dephospho-CoA 3'-phosphotransferase | ATP + Dephospho-CoA → ADP + CoA | cytosol | 2.7.1.24 | peg.4249 | -
rxn12512: (R)-4'-Phosphopantothenate:L-cysteine ligase | ATP + L-Cysteine + 4-phosphopantothenate → PPi + AMP + (R)-4'-Phosphopantothenoyl-L-cysteine | cytosol | 6.3.2.5 | peg.213 | -